Achromobacter xylosoxidans GCA_039674625.1 (cristalzucsd/Achromobacter_xylosoxidans): Methionine Metabolism
Organism: Achromobacter xylosoxidans
18 reactions and 21 genes.
The model file names no subsystems; reactions are grouped by the subsystem or pathway that their identifiers have in BiGG, VMH, KEGG or MetaCyc, so a group may be only a fragment of its pathway.

1. Homoserine O-succinyltransferase, EC 2.3.1.46
   L-Homoserine + Succinyl-CoA -> O-Succinyl-L-homoserine + CoA  (cytoplasm)

2. O-succinylhomoserine lyase (L-cysteine), EC 2.5.1.48
   L-Cysteine + O-Succinyl-L-homoserine -> H+ + L-Cystathionine + Succinate  (cytoplasm)
   Genes: G_MEN5399688__46__1 [MEN5399688.1]

3. Cystathionine b-lyase, EC 4.4.1.8
   L-Cystathionine + H2O -> Ammonium + Pyruvate + L-Homocysteine  (cytoplasm)
   Genes: G_MEN5401559__46__1 [MEN5401559.1] or G_MEN5396751__46__1 [MEN5396751.1] or G_MEN5396830__46__1 [MEN5396830.1] or G_MEN5395956__46__1 [MEN5395956.1]

4. Methionine synthase, EC 2.1.1.13
   5-Methyltetrahydrofolate + L-Homocysteine -> H+ + L-Methionine + 5,6,7,8-Tetrahydrofolate  (cytoplasm)
   Genes: G_MEN5400163__46__1 [MEN5400163.1] or G_MEN5397546__46__1 [MEN5397546.1] or G_MEN5396448__46__1 [MEN5396448.1] or G_MEN5398094__46__1 [MEN5398094.1]

5. Methionine adenosyltransferase, EC 2.5.1.6
   L-Methionine + ATP + H2O -> Phosphate + S-Adenosyl-L-methionine + Diphosphate  (cytoplasm)
   Genes: G_MEN5396148__46__1 [MEN5396148.1]

6. Homocysteine S-methyltransferase, EC 2.1.1.10
   S-Adenosyl-L-methionine + L-Homocysteine -> H+ + L-Methionine + S-Adenosyl-L-homocysteine  (cytoplasm)
   Genes: G_MEN5398930__46__1 [MEN5398930.1]

7. S-adenosylhomocysteine nucleosidase, EC 3.2.2.9
   S-Adenosyl-L-homocysteine + H2O -> S-Ribosyl-L-homocysteine + Adenine  (cytoplasm)

8. S-ribosylhomocysteine cleavage enzyme, EC 4.4.1.21
   S-Ribosyl-L-homocysteine -> 4,5-dihydroxy-2,3-pentanedione + L-Homocysteine  (cytoplasm)

9. Autoinducer-2 kinase
   4,5-dihydroxy-2,3-pentanedione + ATP -> H+ + ADP + (4S)-4-hydroxy-5-phosphonooxypentane-2,3-dione  (cytoplasm)
   Genes: G_MEN5400123__46__1 [MEN5400123.1]

10. Phospho-AI-2 isomerase
   (4S)-4-hydroxy-5-phosphonooxypentane-2,3-dione -> 3-hydroxy-5-phosphonooxypentane-2,4-dione  (cytoplasm)

11. 3-hydroxy-2,4-pentadione 5-phosphate thiolase
   3-hydroxy-5-phosphonooxypentane-2,4-dione + CoA -> Dihydroxyacetone phosphate + Acetyl-CoA  (cytoplasm)

12. L-amino acid N-acyltransferase
   Acetyl-CoA + L-Methionine <-> H+ + N-Acetylmethionine + CoA  (cytoplasm)
   Genes: G_MEN5399794__46__1 [MEN5399794.1]

13. 4,5-dihydroxy-2,3-pentanedione cyclization (spontaneous)
   4,5-dihydroxy-2,3-pentanedione -> (2R,4S)-2-methyl-2,4-dihydroxydihydrofuran-3-one  (cytoplasm)
   Genes: none (spontaneous)

14. (2R,4S)-2-methyl-2,3,3,4-tetrahydroxytetrahydrofuran synthesis (spontaneous)
   (2R,4S)-2-methyl-2,4-dihydroxydihydrofuran-3-one + H2O -> (2R,4S)-2-methyl-2,3,3,4-tetrahydroxytetrahydrofuran  (cytoplasm)
   Genes: none (spontaneous)

15. Methionine oxidation (spontaneous)
   L-Methionine + Hydrogen peroxide -> H2O + L-Methionine Sulfoxide  (cytoplasm)
   Genes: G_MEN5397439__46__1 [MEN5397439.1]

16. L-methionine-S-oxide reductase, EC 1.8.4.14, 1.8.4.13
   Reduced thioredoxin + L-Methionine Sulfoxide -> L-Methionine + Oxidized thioredoxin + H2O  (cytoplasm)
   Genes: G_MEN5398424__46__1 [MEN5398424.1] or G_MEN5400181__46__1 [MEN5400181.1] or G_MEN5399021__46__1 [MEN5399021.1] or (G_MEN5398424__46__1 [MEN5398424.1] and G_MEN5400181__46__1 [MEN5400181.1]) or G_MEN5397406__46__1 [MEN5397406.1] or G_MEN5396773__46__1 [MEN5396773.1]

17. Methionine oxidation 2 (spontaneous)
   L-Methionine + Hydrogen peroxide -> H2O + L-methionine-R-sulfoxide  (cytoplasm)
   Genes: G_MEN5397399__46__1 [MEN5397399.1] or G_MEN5400168__46__1 [MEN5400168.1]

18. L-methionine-R-sulfoxide reductase, EC 1.8.4.14
   Reduced thioredoxin + L-methionine-R-sulfoxide -> L-Methionine + Oxidized thioredoxin + H2O  (cytoplasm)
   Genes: G_MEN5398424__46__1 [MEN5398424.1] or G_MEN5400181__46__1 [MEN5400181.1] or G_MEN5399021__46__1 [MEN5399021.1] or (G_MEN5398424__46__1 [MEN5398424.1] and G_MEN5400181__46__1 [MEN5400181.1]) or G_MEN5397406__46__1 [MEN5397406.1] or G_MEN5396773__46__1 [MEN5396773.1]

Genes: G_MEN5396148__46__1, G_MEN5401559__46__1, G_MEN5396751__46__1, G_MEN5396830__46__1, G_MEN5395956__46__1, G_MEN5400163__46__1, G_MEN5397546__46__1, G_MEN5396448__46__1, G_MEN5398094__46__1, G_MEN5398424__46__1, G_MEN5400181__46__1, G_MEN5399021__46__1, G_MEN5397406__46__1, G_MEN5396773__46__1, G_MEN5400123__46__1, G_MEN5399794__46__1, G_MEN5399688__46__1, G_MEN5397439__46__1, G_MEN5398930__46__1, G_MEN5397399__46__1, G_MEN5400168__46__1